A KEGG organism pathway
Organism: Dyella telluris (Prokaryotes > Bacteria > other Gammaproteobacteria > Dyella)
Projected from a reference pathway through KEGG orthologs, so not all of it need apply to this organism.

Reaction sequence 1
(1) Acetyl-[acyl-carrier protein] + Malonyl-[acyl-carrier protein] => Acetoacetyl-[acp]. Acetyl-[acyl-carrier protein] + Malonyl-[acyl-carrier protein] <=> Acetoacetyl-[acp] + CO2 + Acyl-carrier protein (R04355, EC 2.3.1.179, 2.3.1.41). Catalysed by 3-oxoacyl-[acyl-carrier-protein] synthase I: H8F01_09165; 3-oxoacyl-[acyl-carrier-protein] synthase II: fabF (H8F01_17525).
(2) Acetoacetyl-[acp] => (3R)-3-Hydroxybutanoyl-[acyl-carrier protein]. (3R)-3-Hydroxybutanoyl-[acyl-carrier protein] + NADP+ <=> Acetoacetyl-[acp] + NADPH + H+ (R04533, EC 1.1.1.100). Catalysed by 3-oxoacyl-[acyl-carrier protein] reductase: fabG (H8F01_09180), H8F01_10565, H8F01_14185, H8F01_15815, fabG (H8F01_17515), H8F01_20640.
(3) (3R)-3-Hydroxybutanoyl-[acyl-carrier protein] => But-2-enoyl-[acyl-carrier protein]. (3R)-3-Hydroxybutanoyl-[acyl-carrier protein] <=> But-2-enoyl-[acyl-carrier protein] + H2O (R04428, EC 4.2.1.59). Catalysed by 3-hydroxyacyl-[acyl-carrier-protein] dehydratase: fabZ (H8F01_04585), H8F01_09205.
(4) But-2-enoyl-[acyl-carrier protein] => Butyryl-[acp]. Butyryl-[acp] + NAD+ <=> But-2-enoyl-[acyl-carrier protein] + NADH + H+ (R04429, EC 1.3.1.9). Catalysed by enoyl-[acyl-carrier protein] reductase I: fabI (H8F01_03545); enoyl-[acyl-carrier protein] reductase / trans-2-enoyl-CoA reductase (NAD+): H8F01_18860. Alternatively: Butyryl-[acp] + NADP+ <=> But-2-enoyl-[acyl-carrier protein] + NADPH + H+ (R04430, EC 1.3.1.10). Catalysed by enoyl-[acyl-carrier protein] reductase I: fabI.
(5) Butyryl-[acp] + Malonyl-[acyl-carrier protein] => 3-Oxohexanoyl-[acp]. Butyryl-[acp] + Malonyl-[acyl-carrier protein] <=> 3-Oxohexanoyl-[acp] + CO2 + Acyl-carrier protein (R04952, EC 2.3.1.179, 2.3.1.41). Catalysed by 3-oxoacyl-[acyl-carrier-protein] synthase I: H8F01_09165; 3-oxoacyl-[acyl-carrier-protein] synthase II: fabF.
(6) 3-Oxohexanoyl-[acp] => (3R)-3-Hydroxyhexanoyl-[acyl-carrier protein]. (3R)-3-Hydroxyhexanoyl-[acyl-carrier protein] + NADP+ <=> 3-Oxohexanoyl-[acp] + NADPH + H+ (R04953, EC 1.1.1.100). Catalysed by 3-oxoacyl-[acyl-carrier protein] reductase: fabG, H8F01_10565, H8F01_14185, H8F01_15815, H8F01_20640.
(7) (3R)-3-Hydroxyhexanoyl-[acyl-carrier protein] => trans-Hex-2-enoyl-[acp]. (3R)-3-Hydroxyhexanoyl-[acyl-carrier protein] <=> trans-Hex-2-enoyl-[acp] + H2O (R04954, EC 4.2.1.59). Catalysed by 3-hydroxyacyl-[acyl-carrier-protein] dehydratase: fabZ, H8F01_09205.
(8) trans-Hex-2-enoyl-[acp] => Hexanoyl-[acp]. Hexanoyl-[acp] + NAD+ <=> trans-Hex-2-enoyl-[acp] + NADH + H+ (R04955, EC 1.3.1.9). Catalysed by enoyl-[acyl-carrier protein] reductase I: fabI; enoyl-[acyl-carrier protein] reductase / trans-2-enoyl-CoA reductase (NAD+): H8F01_18860. Alternatively: Hexanoyl-[acp] + NADP+ <=> trans-Hex-2-enoyl-[acp] + NADPH + H+ (R04956, EC 1.3.1.10). Catalysed by enoyl-[acyl-carrier protein] reductase I: fabI.
(9) Hexanoyl-[acp] + Malonyl-[acyl-carrier protein] => 3-Oxooctanoyl-[acp]. Hexanoyl-[acp] + Malonyl-[acyl-carrier protein] <=> 3-Oxooctanoyl-[acp] + CO2 + Acyl-carrier protein (R04957, EC 2.3.1.179, 2.3.1.41). Catalysed by 3-oxoacyl-[acyl-carrier-protein] synthase I: H8F01_09165; 3-oxoacyl-[acyl-carrier-protein] synthase II: fabF.
(10) 3-Oxooctanoyl-[acp] => (3R)-3-Hydroxyoctanoyl-[acyl-carrier protein]. (3R)-3-Hydroxyoctanoyl-[acyl-carrier protein] + NADP+ <=> 3-Oxooctanoyl-[acp] + NADPH + H+ (R04536, EC 1.1.1.100). Catalysed by 3-oxoacyl-[acyl-carrier protein] reductase: fabG, H8F01_10565, H8F01_14185, H8F01_15815, H8F01_20640.
(11) (3R)-3-Hydroxyoctanoyl-[acyl-carrier protein] => trans-Oct-2-enoyl-[acp]. (3R)-3-Hydroxyoctanoyl-[acyl-carrier protein] <=> trans-Oct-2-enoyl-[acp] + H2O (R04537, EC 4.2.1.59). Catalysed by 3-hydroxyacyl-[acyl-carrier-protein] dehydratase: fabZ, H8F01_09205.
(12) trans-Oct-2-enoyl-[acp] => Octanoyl-[acp]. Octanoyl-[acp] + NAD+ <=> trans-Oct-2-enoyl-[acp] + NADH + H+ (R04958, EC 1.3.1.9). Catalysed by enoyl-[acyl-carrier protein] reductase I: fabI; enoyl-[acyl-carrier protein] reductase / trans-2-enoyl-CoA reductase (NAD+): H8F01_18860. Alternatively: Octanoyl-[acp] + NADP+ <=> trans-Oct-2-enoyl-[acp] + NADPH + H+ (R04959, EC 1.3.1.10). Catalysed by enoyl-[acyl-carrier protein] reductase I: fabI.
(13) Octanoyl-[acp] + Malonyl-[acyl-carrier protein] => 3-Oxodecanoyl-[acp]. Octanoyl-[acp] + Malonyl-[acyl-carrier protein] <=> 3-Oxodecanoyl-[acp] + CO2 + Acyl-carrier protein (R04960, EC 2.3.1.179, 2.3.1.41). Catalysed by 3-oxoacyl-[acyl-carrier-protein] synthase I: H8F01_09165; 3-oxoacyl-[acyl-carrier-protein] synthase II: fabF.
(14) 3-Oxodecanoyl-[acp] => (3R)-3-Hydroxydecanoyl-[acyl-carrier protein]. (3R)-3-Hydroxydecanoyl-[acyl-carrier protein] + NADP+ <=> 3-Oxodecanoyl-[acp] + NADPH (R04534, EC 1.1.1.100). Catalysed by 3-oxoacyl-[acyl-carrier protein] reductase: fabG, H8F01_10565, H8F01_14185, H8F01_15815, H8F01_20640.
(15) (3R)-3-Hydroxydecanoyl-[acyl-carrier protein] => trans-Dec-2-enoyl-[acp]. (3R)-3-Hydroxydecanoyl-[acyl-carrier protein] <=> trans-Dec-2-enoyl-[acp] + H2O (R04535, EC 4.2.1.59). Catalysed by 3-hydroxyacyl-[acyl-carrier-protein] dehydratase: fabZ, H8F01_09205.
(16) trans-Dec-2-enoyl-[acp] => Decanoyl-[acp]. Decanoyl-[acp] + NAD+ <=> trans-Dec-2-enoyl-[acp] + NADH + H+ (R04961, EC 1.3.1.9). Catalysed by enoyl-[acyl-carrier protein] reductase I: fabI; enoyl-[acyl-carrier protein] reductase / trans-2-enoyl-CoA reductase (NAD+): H8F01_18860. Alternatively: Decanoyl-[acp] + NADP+ <=> trans-Dec-2-enoyl-[acp] + NADPH + H+ (R04962, EC 1.3.1.10). Catalysed by enoyl-[acyl-carrier protein] reductase I: fabI.
(17) Decanoyl-[acp] + Malonyl-[acyl-carrier protein] => 3-Oxododecanoyl-[acp]. Decanoyl-[acp] + Malonyl-[acyl-carrier protein] <=> 3-Oxododecanoyl-[acp] + CO2 + Acyl-carrier protein (R04963, EC 2.3.1.179, 2.3.1.41). Catalysed by 3-oxoacyl-[acyl-carrier-protein] synthase I: H8F01_09165; 3-oxoacyl-[acyl-carrier-protein] synthase II: fabF.
(18) 3-Oxododecanoyl-[acp] => (3R)-3-Hydroxydodecanoyl-[acyl-carrier protein]. (3R)-3-Hydroxydodecanoyl-[acyl-carrier protein] + NADP+ <=> 3-Oxododecanoyl-[acp] + NADPH + H+ (R04964, EC 1.1.1.100). Catalysed by 3-oxoacyl-[acyl-carrier protein] reductase: fabG, H8F01_10565, H8F01_14185, H8F01_15815, H8F01_20640.
(19) (3R)-3-Hydroxydodecanoyl-[acyl-carrier protein] => trans-Dodec-2-enoyl-[acp]. (3R)-3-Hydroxydodecanoyl-[acyl-carrier protein] <=> trans-Dodec-2-enoyl-[acp] + H2O (R04965, EC 4.2.1.59). Catalysed by 3-hydroxyacyl-[acyl-carrier-protein] dehydratase: fabZ, H8F01_09205.
(20) trans-Dodec-2-enoyl-[acp] => Dodecanoyl-[acyl-carrier protein]. Dodecanoyl-[acyl-carrier protein] + NAD+ <=> trans-Dodec-2-enoyl-[acp] + NADH + H+ (R04724, EC 1.3.1.9). Catalysed by enoyl-[acyl-carrier protein] reductase I: fabI; enoyl-[acyl-carrier protein] reductase / trans-2-enoyl-CoA reductase (NAD+): H8F01_18860. Alternatively: Dodecanoyl-[acyl-carrier protein] + NADP+ <=> trans-Dodec-2-enoyl-[acp] + NADPH + H+ (R04725, EC 1.3.1.10). Catalysed by enoyl-[acyl-carrier protein] reductase I: fabI.
(21) Dodecanoyl-[acyl-carrier protein] + Malonyl-[acyl-carrier protein] => 3-Oxotetradecanoyl-[acp]. Dodecanoyl-[acyl-carrier protein] + Malonyl-[acyl-carrier protein] <=> 3-Oxotetradecanoyl-[acp] + CO2 + Acyl-carrier protein (R04726, EC 2.3.1.179, 2.3.1.41). Catalysed by 3-oxoacyl-[acyl-carrier-protein] synthase I: H8F01_09165; 3-oxoacyl-[acyl-carrier-protein] synthase II: fabF.
(22) 3-Oxotetradecanoyl-[acp] => (3R)-3-Hydroxytetradecanoyl-[acyl-carrier protein]. (3R)-3-Hydroxytetradecanoyl-[acyl-carrier protein] + NADP+ <=> 3-Oxotetradecanoyl-[acp] + NADPH + H+ (R04566, EC 1.1.1.100). Catalysed by 3-oxoacyl-[acyl-carrier protein] reductase: fabG, H8F01_10565, H8F01_14185, H8F01_15815, H8F01_20640.
(23) (3R)-3-Hydroxytetradecanoyl-[acyl-carrier protein] => trans-Tetradec-2-enoyl-[acp]. (3R)-3-Hydroxytetradecanoyl-[acyl-carrier protein] <=> trans-Tetradec-2-enoyl-[acp] + H2O (R04568, EC 4.2.1.59). Catalysed by 3-hydroxyacyl-[acyl-carrier-protein] dehydratase: fabZ, H8F01_09205.
(24) trans-Tetradec-2-enoyl-[acp] => Tetradecanoyl-[acp]. Tetradecanoyl-[acp] + NAD+ <=> trans-Tetradec-2-enoyl-[acp] + NADH + H+ (R04966, EC 1.3.1.9). Catalysed by enoyl-[acyl-carrier protein] reductase I: fabI; enoyl-[acyl-carrier protein] reductase / trans-2-enoyl-CoA reductase (NAD+): H8F01_18860. Alternatively: Tetradecanoyl-[acp] + NADP+ <=> trans-Tetradec-2-enoyl-[acp] + NADPH + H+ (R04967, EC 1.3.1.10). Catalysed by enoyl-[acyl-carrier protein] reductase I: fabI.
(25) Tetradecanoyl-[acp] + Malonyl-[acyl-carrier protein] => 3-Oxohexadecanoyl-[acp]. Tetradecanoyl-[acp] + Malonyl-[acyl-carrier protein] <=> 3-Oxohexadecanoyl-[acp] + CO2 + Acyl-carrier protein (R04968, EC 2.3.1.179, 2.3.1.41). Catalysed by 3-oxoacyl-[acyl-carrier-protein] synthase I: H8F01_09165; 3-oxoacyl-[acyl-carrier-protein] synthase II: fabF.
(26) 3-Oxohexadecanoyl-[acp] => (3R)-3-Hydroxypalmitoyl-[acyl-carrier protein]. (3R)-3-Hydroxypalmitoyl-[acyl-carrier protein] + NADP+ <=> 3-Oxohexadecanoyl-[acp] + NADPH + H+ (R04543, EC 1.1.1.100). Catalysed by 3-oxoacyl-[acyl-carrier protein] reductase: fabG, H8F01_10565, H8F01_14185, H8F01_15815, H8F01_20640.
(27) (3R)-3-Hydroxypalmitoyl-[acyl-carrier protein] => trans-Hexadec-2-enoyl-[acp]. (3R)-3-Hydroxypalmitoyl-[acyl-carrier protein] <=> trans-Hexadec-2-enoyl-[acp] + H2O (R04544, EC 4.2.1.59). Catalysed by 3-hydroxyacyl-[acyl-carrier-protein] dehydratase: fabZ, H8F01_09205.
(28) trans-Hexadec-2-enoyl-[acp] => Hexadecanoyl-[acp]. Hexadecanoyl-[acp] + NAD+ <=> trans-Hexadec-2-enoyl-[acp] + NADH + H+ (R04969, EC 1.3.1.9). Catalysed by enoyl-[acyl-carrier protein] reductase I: fabI; enoyl-[acyl-carrier protein] reductase / trans-2-enoyl-CoA reductase (NAD+): H8F01_18860. Alternatively: Hexadecanoyl-[acp] + NADP+ <=> trans-Hexadec-2-enoyl-[acp] + NADPH + H+ (R04970, EC 1.3.1.10). Catalysed by enoyl-[acyl-carrier protein] reductase I: fabI.

Reaction sequence 2
(1) Palmitoyl-CoA => trans-Hexadec-2-enoyl-CoA. Palmitoyl-CoA + FAD <=> trans-Hexadec-2-enoyl-CoA + FADH2 (R01279, EC 1.3.8.7, 1.3.99.-). Catalysed by acyl-CoA dehydrogenase: H8F01_13910; acyl-CoA dehydrogenase: H8F01_06100, H8F01_06890.
(2) trans-Hexadec-2-enoyl-CoA <=> (S)-3-Hydroxyhexadecanoyl-CoA. (S)-3-Hydroxyhexadecanoyl-CoA <=> trans-Hexadec-2-enoyl-CoA + H2O (R04738, EC 4.2.1.17). Catalysed by 3-hydroxyacyl-CoA dehydrogenase / enoyl-CoA hydratase / 3-hydroxybutyryl-CoA epimerase: H8F01_21575.
(3) (S)-3-Hydroxyhexadecanoyl-CoA <=> 3-Oxopalmitoyl-CoA. (S)-3-Hydroxyhexadecanoyl-CoA + NAD+ <=> 3-Oxopalmitoyl-CoA + NADH + H+ (R04737, EC 1.1.1.35). Catalysed by 3-hydroxyacyl-CoA dehydrogenase / enoyl-CoA hydratase / 3-hydroxybutyryl-CoA epimerase: H8F01_21575; 3-hydroxyacyl-CoA dehydrogenase: H8F01_19050.
(4) 3-Oxopalmitoyl-CoA <=> Tetradecanoyl-CoA + Acetyl-CoA. Tetradecanoyl-CoA + Acetyl-CoA <=> CoA + 3-Oxopalmitoyl-CoA (R03991, EC 2.3.1.16). Catalysed by acetyl-CoA acyltransferase: H8F01_19045.
(5) Tetradecanoyl-CoA => trans-Tetradec-2-enoyl-CoA. Tetradecanoyl-CoA + FAD <=> trans-Tetradec-2-enoyl-CoA + FADH2 (R03990, EC 1.3.8.7, 1.3.99.-). Catalysed by acyl-CoA dehydrogenase: H8F01_13910; acyl-CoA dehydrogenase: H8F01_06100, H8F01_06890.
(6) trans-Tetradec-2-enoyl-CoA <=> (S)-3-Hydroxytetradecanoyl-CoA. (S)-3-Hydroxytetradecanoyl-CoA <=> trans-Tetradec-2-enoyl-CoA + H2O (R04740, EC 4.2.1.17). Catalysed by 3-hydroxyacyl-CoA dehydrogenase / enoyl-CoA hydratase / 3-hydroxybutyryl-CoA epimerase: H8F01_21575.
(7) (S)-3-Hydroxytetradecanoyl-CoA <=> 3-Oxotetradecanoyl-CoA. (S)-3-Hydroxytetradecanoyl-CoA + NAD+ <=> 3-Oxotetradecanoyl-CoA + NADH (R04739, EC 1.1.1.35). Catalysed by 3-hydroxyacyl-CoA dehydrogenase / enoyl-CoA hydratase / 3-hydroxybutyryl-CoA epimerase: H8F01_21575; 3-hydroxyacyl-CoA dehydrogenase: H8F01_19050.
(8) 3-Oxotetradecanoyl-CoA <=> Lauroyl-CoA + Acetyl-CoA. Lauroyl-CoA + Acetyl-CoA <=> CoA + 3-Oxotetradecanoyl-CoA (R03858, EC 2.3.1.16). Catalysed by acetyl-CoA acyltransferase: H8F01_19045.
(9) Lauroyl-CoA => 2-trans-Dodecenoyl-CoA. Lauroyl-CoA + FAD <=> 2-trans-Dodecenoyl-CoA + FADH2 (R03857, EC 1.3.8.7, 1.3.99.-). Catalysed by acyl-CoA dehydrogenase: H8F01_13910; acyl-CoA dehydrogenase: H8F01_06100, H8F01_06890.
(10) 2-trans-Dodecenoyl-CoA <=> (S)-3-Hydroxydodecanoyl-CoA. (S)-3-Hydroxydodecanoyl-CoA <=> 2-trans-Dodecenoyl-CoA + H2O (R04170, EC 4.2.1.17). Catalysed by 3-hydroxyacyl-CoA dehydrogenase / enoyl-CoA hydratase / 3-hydroxybutyryl-CoA epimerase: H8F01_21575.
(11) (S)-3-Hydroxydodecanoyl-CoA <=> 3-Oxododecanoyl-CoA. (S)-3-Hydroxydodecanoyl-CoA + NAD+ <=> 3-Oxododecanoyl-CoA + NADH + H+ (R04741, EC 1.1.1.35). Catalysed by 3-hydroxyacyl-CoA dehydrogenase / enoyl-CoA hydratase / 3-hydroxybutyryl-CoA epimerase: H8F01_21575; 3-hydroxyacyl-CoA dehydrogenase: H8F01_19050.
(12) 3-Oxododecanoyl-CoA <=> Decanoyl-CoA + Acetyl-CoA. Decanoyl-CoA + Acetyl-CoA <=> CoA + 3-Oxododecanoyl-CoA (R04742, EC 2.3.1.16). Catalysed by acetyl-CoA acyltransferase: H8F01_19045.
(13) Decanoyl-CoA => trans-Dec-2-enoyl-CoA. Decanoyl-CoA + FAD <=> trans-Dec-2-enoyl-CoA + FADH2 (R04754, EC 1.3.8.7, 1.3.99.-). Catalysed by acyl-CoA dehydrogenase: H8F01_13910; acyl-CoA dehydrogenase: H8F01_06100, H8F01_06890.
(14) trans-Dec-2-enoyl-CoA <=> (S)-Hydroxydecanoyl-CoA. (S)-Hydroxydecanoyl-CoA <=> trans-Dec-2-enoyl-CoA + H2O (R04744, EC 4.2.1.17). Catalysed by 3-hydroxyacyl-CoA dehydrogenase / enoyl-CoA hydratase / 3-hydroxybutyryl-CoA epimerase: H8F01_21575.
(15) (S)-Hydroxydecanoyl-CoA <=> 3-Oxodecanoyl-CoA. (S)-Hydroxydecanoyl-CoA + NAD+ <=> 3-Oxodecanoyl-CoA + NADH + H+ (R04743, EC 1.1.1.35). Catalysed by 3-hydroxyacyl-CoA dehydrogenase: H8F01_19050.
(16) 3-Oxodecanoyl-CoA <=> Octanoyl-CoA + Acetyl-CoA. Octanoyl-CoA + Acetyl-CoA <=> CoA + 3-Oxodecanoyl-CoA (R03778, EC 2.3.1.16). Catalysed by acetyl-CoA acyltransferase: H8F01_19045.
(17) Octanoyl-CoA => trans-Oct-2-enoyl-CoA. Octanoyl-CoA + FAD <=> trans-Oct-2-enoyl-CoA + FADH2 (R03777, EC 1.3.8.7, 1.3.99.-). Catalysed by acyl-CoA dehydrogenase: H8F01_13910; acyl-CoA dehydrogenase: H8F01_06100, H8F01_06890.
(18) trans-Oct-2-enoyl-CoA <=> (S)-3-Hydroxyoctanoyl-CoA. (S)-3-Hydroxyoctanoyl-CoA <=> trans-Oct-2-enoyl-CoA + H2O (R04746, EC 4.2.1.17). Catalysed by 3-hydroxyacyl-CoA dehydrogenase / enoyl-CoA hydratase / 3-hydroxybutyryl-CoA epimerase: H8F01_21575.
(19) (S)-3-Hydroxyoctanoyl-CoA <=> 3-Oxooctanoyl-CoA. (S)-3-Hydroxyoctanoyl-CoA + NAD+ <=> 3-Oxooctanoyl-CoA + NADH + H+ (R04745, EC 1.1.1.35). Catalysed by 3-hydroxyacyl-CoA dehydrogenase / enoyl-CoA hydratase / 3-hydroxybutyryl-CoA epimerase: H8F01_21575; 3-hydroxyacyl-CoA dehydrogenase: H8F01_19050.
(20) 3-Oxooctanoyl-CoA <=> Hexanoyl-CoA + Acetyl-CoA. Hexanoyl-CoA + Acetyl-CoA <=> CoA + 3-Oxooctanoyl-CoA (R04747, EC 2.3.1.16). Catalysed by acetyl-CoA acyltransferase: H8F01_19045.
(21) Hexanoyl-CoA => trans-Hex-2-enoyl-CoA. Hexanoyl-CoA + FAD <=> trans-Hex-2-enoyl-CoA + FADH2 (R04751, EC 1.3.8.7, 1.3.99.-). Catalysed by acyl-CoA dehydrogenase: H8F01_13910; acyl-CoA dehydrogenase: H8F01_06100, H8F01_06890.
(22) trans-Hex-2-enoyl-CoA <=> (S)-Hydroxyhexanoyl-CoA. (S)-Hydroxyhexanoyl-CoA <=> trans-Hex-2-enoyl-CoA + H2O (R04749, EC 4.2.1.17). Catalysed by 3-hydroxyacyl-CoA dehydrogenase / enoyl-CoA hydratase / 3-hydroxybutyryl-CoA epimerase: H8F01_21575.
(23) (S)-Hydroxyhexanoyl-CoA <=> 3-Oxohexanoyl-CoA. (S)-Hydroxyhexanoyl-CoA + NAD+ <=> 3-Oxohexanoyl-CoA + NADH + H+ (R04748, EC 1.1.1.35). Catalysed by 3-hydroxyacyl-CoA dehydrogenase / enoyl-CoA hydratase / 3-hydroxybutyryl-CoA epimerase: H8F01_21575; 3-hydroxyacyl-CoA dehydrogenase: H8F01_19050.
(24) 3-Oxohexanoyl-CoA <=> Butanoyl-CoA + Acetyl-CoA. Acetyl-CoA + Butanoyl-CoA <=> CoA + 3-Oxohexanoyl-CoA (R01177, EC 2.3.1.16, 2.3.1.9). Catalysed by acetyl-CoA C-acetyltransferase: H8F01_10475, H8F01_16310, H8F01_19185; acetyl-CoA acyltransferase: H8F01_19045.
(25) Butanoyl-CoA <=> Crotonoyl-CoA. Butanoyl-CoA + FAD <=> FADH2 + Crotonoyl-CoA (R01175, EC 1.3.8.7, 1.3.99.-). Catalysed by acyl-CoA dehydrogenase: H8F01_13910; acyl-CoA dehydrogenase: H8F01_06100, H8F01_06890.
(26) Crotonoyl-CoA <=> (S)-3-Hydroxybutanoyl-CoA. (S)-3-Hydroxybutanoyl-CoA <=> Crotonoyl-CoA + H2O (R03026, EC 4.2.1.17). Catalysed by 3-hydroxyacyl-CoA dehydrogenase / enoyl-CoA hydratase / 3-hydroxybutyryl-CoA epimerase: H8F01_21575.
(27) (S)-3-Hydroxybutanoyl-CoA <=> Acetoacetyl-CoA. (S)-3-Hydroxybutanoyl-CoA + NAD+ <=> Acetoacetyl-CoA + NADH + H+ (R01975, EC 1.1.1.35). Catalysed by 3-hydroxyacyl-CoA dehydrogenase / enoyl-CoA hydratase / 3-hydroxybutyryl-CoA epimerase: H8F01_21575; 3-hydroxyacyl-CoA dehydrogenase: H8F01_19050.
(28) Acetoacetyl-CoA <=> Acetyl-CoA. 2 Acetyl-CoA <=> CoA + Acetoacetyl-CoA (R00238, EC 2.3.1.16, 2.3.1.9). Catalysed by acetyl-CoA C-acetyltransferase: H8F01_10475, H8F01_16310, H8F01_19185; acetyl-CoA acyltransferase: H8F01_19045.

Reaction sequence 3 (genes listed for only part of it)
(1) Acetyl-CoA => Malonyl-CoA. ATP + Acetyl-CoA + HCO3- <=> ADP + Orthophosphate + Malonyl-CoA (R00742, EC 6.4.1.2). Catalysed by acetyl-CoA carboxylase, biotin carboxylase subunit: accC (H8F01_07610); acetyl-CoA carboxylase carboxyl transferase subunit alpha: H8F01_04625; acetyl-CoA carboxylase carboxyl transferase subunit beta: H8F01_01670; acetyl-CoA carboxylase biotin carboxyl carrier protein: H8F01_07605.
(2) Malonyl-CoA => Malonyl-[acyl-carrier protein]. Malonyl-CoA + Acyl-carrier protein <=> CoA + Malonyl-[acyl-carrier protein] (R01626, EC 2.3.1.39). Catalysed by [acyl-carrier-protein] S-malonyltransferase: fabD (H8F01_17510).
(3) From the substrate of step 1: Acetyl-CoA => Acetyl-[acyl-carrier protein]. Reaction R01624. No gene is listed for this step.
(4) Acetyl-[acyl-carrier protein] + Malonyl-[acyl-carrier protein] => Acetoacetyl-[acp]. Reaction R04355 (H8F01_09165, fabF), as in step 1 of reaction sequence 1.
- Alternative to steps 3-4: Acetyl-CoA + Malonyl-[acyl-carrier protein] => Acetoacetyl-[acp]. Acetyl-CoA + Malonyl-[acyl-carrier protein] <=> Acetoacetyl-[acp] + CoA + CO2 (R10707, EC 2.3.1.180). Catalysed by 3-oxoacyl-[acyl-carrier-protein] synthase III: H8F01_17500.

Further reactions
- Hexadecanoic acid => Palmitoyl-CoA. ATP + Hexadecanoic acid + CoA <=> AMP + Palmitoyl-CoA + Diphosphate (R01280, EC 6.2.1.3). Catalysed by long-chain-fatty-acid---CoA ligase: H8F01_18470.
- Hexadecanoyl-[acp] => 3-Oxostearoyl-[acp]. Hexadecanoyl-[acp] + Malonyl-[acyl-carrier protein] <=> 3-Oxostearoyl-[acp] + Acyl-carrier protein + CO2 (R07762, EC 2.3.1.179, 2.3.1.41). Catalysed by 3-oxoacyl-[acyl-carrier-protein] synthase I: H8F01_09165; 3-oxoacyl-[acyl-carrier-protein] synthase II: fabF.
- 3-Oxostearoyl-[acp] => (3R)-3-Hydroxyoctadecanoyl-[acyl-carrier protein]. 3-Oxostearoyl-[acp] + NADPH + H+ <=> (3R)-3-Hydroxyoctadecanoyl-[acyl-carrier protein] + NADP+ (R07763, EC 1.1.1.100). Catalysed by 3-oxoacyl-[acyl-carrier protein] reductase: fabG, H8F01_10565, H8F01_14185, H8F01_15815, H8F01_20640.
- (3R)-3-Hydroxyoctadecanoyl-[acyl-carrier protein] => (2E)-Octadecenoyl-[acp]. (3R)-3-Hydroxyoctadecanoyl-[acyl-carrier protein] <=> (2E)-Octadecenoyl-[acp] + H2O (R07764, EC 2.3.1.-, 4.2.1.-). Catalysed by 3-hydroxyacyl-[acyl-carrier-protein] dehydratase: fabZ, H8F01_09205.
- (2E)-Octadecenoyl-[acp] => Octadecanoyl-[acyl-carrier protein]. (2E)-Octadecenoyl-[acp] + NADH + H+ <=> Octadecanoyl-[acyl-carrier protein] + NAD+ (R07765, EC 1.3.1.9). Catalysed by enoyl-[acyl-carrier protein] reductase I: fabI.
- Links Stearoyl-CoA and Oleoyl-CoA. Stearoyl-CoA + 2 Ferrocytochrome b5 + Oxygen + 2 H+ <=> Oleoyl-CoA + 2 Ferricytochrome b5 + 2 H2O (R02222, EC 1.14.19.1). Catalysed by stearoyl-CoA desaturase (Delta-9 desaturase): H8F01_11195.

Name of this pathway: Fatty acid metabolism - Dyella telluris
KEGG pathway dtl01212
Class: Pathway map

Modules complete in this genome
- beta-Oxidation, acyl-CoA synthesis (M00086)
- Fatty acid biosynthesis, initiation (M00082)
- Fatty acid biosynthesis, elongation (M00083)
- beta-Oxidation (M00087)

Related pathways
- Citrate cycle (TCA cycle)
